# Biosynthesis of secondary metabolites - Streptomyces fungicidicus (part 1 of 3)
KEGG pathway sfug01110
Organism: Streptomyces fungicidicus (Prokaryotes > Bacteria > Actinomycetota > Streptomyces)
The steps and any description are KEGG's general ones. This genome's genes are matched to them by orthology.
Only part of this genome's gene assignments is listed here.
Class: Pathway map

[Heme biosynthesis, plants and bacteria, glutamate => heme (module M00121, complete in this genome)]
(1) L-Glutamate <=> L-Glutamyl-tRNA(Glu). tRNA(Glu) + L-Glutamate + ATP <=> L-Glutamyl-tRNA(Glu) + Diphosphate + AMP (R05578, EC 6.1.1.17). Catalysed by glutamyl-tRNA synthetase: CNQ36_27925.
(2) L-Glutamyl-tRNA(Glu) <=> (S)-4-Amino-5-oxopentanoate. L-Glutamyl-tRNA(Glu) + NADPH + H+ <=> (S)-4-Amino-5-oxopentanoate + tRNA(Glu) + NADP+ (R04109, EC 1.2.1.70). Catalysed by glutamyl-tRNA reductase: CNQ36_19815.
(3) (S)-4-Amino-5-oxopentanoate <=> 5-Aminolevulinate. 5-Aminolevulinate <=> (S)-4-Amino-5-oxopentanoate (R02272, EC 5.4.3.8). Catalysed by glutamate-1-semialdehyde 2,1-aminomutase: hemL (CNQ36_20070), CNQ36_29555.
(4) 5-Aminolevulinate <=> Porphobilinogen. 2 5-Aminolevulinate <=> Porphobilinogen + 2 H2O (R00036, EC 4.2.1.24). Catalysed by porphobilinogen synthase: CNQ36_19890.
(5) Porphobilinogen <=> Hydroxymethylbilane. 4 Porphobilinogen + H2O <=> Hydroxymethylbilane + 4 Ammonia (R00084, EC 2.5.1.61). Catalysed by hydroxymethylbilane synthase: CNQ36_19820, hemC (CNQ36_32290).
(6) Hydroxymethylbilane <=> Uroporphyrinogen III. Hydroxymethylbilane <=> Uroporphyrinogen III + H2O (R03165, EC 4.2.1.75). Catalysed by uroporphyrinogen-III synthase: CNQ36_13420; uroporphyrinogen III methyltransferase / synthase: CNQ36_19825.
(7) Uroporphyrinogen III <=> Coproporphyrinogen III. Uroporphyrinogen III <=> Coproporphyrinogen III + 4 CO2 (R03197, EC 4.1.1.37). Catalysed by uroporphyrinogen decarboxylase: CNQ36_25550.
(8) Coproporphyrinogen III <=> Protoporphyrinogen IX. Coproporphyrinogen III + 2 S-Adenosyl-L-methionine <=> Protoporphyrinogen IX + 2 CO2 + 2 L-Methionine + 2 5'-Deoxyadenosine (R06895, EC 1.3.98.3). Catalysed by oxygen-independent coproporphyrinogen III oxidase: CNQ36_32645.
(9) Protoporphyrinogen IX <=> Protoporphyrin. Protoporphyrinogen IX + 3 Oxygen <=> Protoporphyrin + 3 Hydrogen peroxide (R03222, EC 1.3.3.4). Catalysed by protoporphyrinogen/coproporphyrinogen III oxidase: hemG (CNQ36_25715). Alternatively: Protoporphyrinogen IX + 3 Quinone <=> Protoporphyrin + 3 Hydroquinone (R09489, EC 1.3.5.3). Catalysed by menaquinone-dependent protoporphyrinogen oxidase: CNQ36_31575, CNQ36_33480.
(10) Protoporphyrin <=> Heme. Protoporphyrin + Fe2+ <=> Heme + 2 H+ (R00310, EC 4.98.1.1). Catalysed by protoporphyrin/coproporphyrin ferrochelatase: CNQ36_29235.

[Valine/isoleucine biosynthesis, pyruvate => valine / 2-oxobutanoate => isoleucine (module M00019, complete in this genome)]
(1) Pyruvate <=> (S)-2-Acetolactate. (S)-2-Acetolactate + CO2 <=> 2 Pyruvate (R00226, EC 2.2.1.6). Catalysed by acetolactate synthase I/II/III large subunit: CNQ36_12570, CNQ36_27780; acetolactate synthase I/III small subunit: CNQ36_27785.
(2) (S)-2-Acetolactate <=> 3-Hydroxy-3-methyl-2-oxobutanoic acid (R05071, EC 1.1.1.86). Catalysed by ketol-acid reductoisomerase: CNQ36_27790.
(3) 3-Hydroxy-3-methyl-2-oxobutanoic acid <=> (R)-2,3-Dihydroxy-3-methylbutanoate. (R)-2,3-Dihydroxy-3-methylbutanoate + NADP+ <=> 3-Hydroxy-3-methyl-2-oxobutanoic acid + NADPH + H+ (R04440, EC 1.1.1.86). Catalysed by ketol-acid reductoisomerase: CNQ36_27790.
* Alternative to steps 2-3: (S)-2-Acetolactate => (R)-2,3-Dihydroxy-3-methylbutanoate. (R)-2,3-Dihydroxy-3-methylbutanoate + NADP+ <=> (S)-2-Acetolactate + NADPH + H+ (R04439, EC 1.1.1.86). Catalysed by ketol-acid reductoisomerase: CNQ36_27790.
(4) (R)-2,3-Dihydroxy-3-methylbutanoate <=> 3-Methyl-2-oxobutanoic acid. (R)-2,3-Dihydroxy-3-methylbutanoate <=> 3-Methyl-2-oxobutanoic acid + H2O (R04441, EC 4.2.1.9). Catalysed by dihydroxy-acid dehydratase: CNQ36_19675.
(5) 3-Methyl-2-oxobutanoic acid <=> L-Valine. L-Valine + 2-Oxoglutarate <=> 3-Methyl-2-oxobutanoic acid + L-Glutamate (R01214, EC 2.6.1.42). Catalysed by branched-chain amino acid aminotransferase: CNQ36_06260, CNQ36_27835.
(6) New starting compound: 2-Oxobutanoate <=> (S)-2-Aceto-2-hydroxybutanoate. Pyruvate + 2-Oxobutanoate <=> (S)-2-Aceto-2-hydroxybutanoate + CO2 (R08648, EC 2.2.1.6). Catalysed by acetolactate synthase I/II/III large subunit: CNQ36_12570, CNQ36_27780; acetolactate synthase I/III small subunit: CNQ36_27785.
(7) (S)-2-Aceto-2-hydroxybutanoate <=> (R)-3-Hydroxy-3-methyl-2-oxopentanoate (R05069, EC 1.1.1.86). Catalysed by ketol-acid reductoisomerase: CNQ36_27790.
(8) (R)-3-Hydroxy-3-methyl-2-oxopentanoate <=> (R)-2,3-Dihydroxy-3-methylpentanoate. (R)-2,3-Dihydroxy-3-methylpentanoate + NADP+ <=> (R)-3-Hydroxy-3-methyl-2-oxopentanoate + NADPH + H+ (R05068, EC 1.1.1.86). Catalysed by ketol-acid reductoisomerase: CNQ36_27790.
(9) (R)-2,3-Dihydroxy-3-methylpentanoate <=> (S)-3-Methyl-2-oxopentanoic acid. (R)-2,3-Dihydroxy-3-methylpentanoate <=> (S)-3-Methyl-2-oxopentanoic acid + H2O (R05070, EC 4.2.1.9). Catalysed by dihydroxy-acid dehydratase: CNQ36_19675.
(10) (S)-3-Methyl-2-oxopentanoic acid <=> L-Isoleucine. L-Isoleucine + 2-Oxoglutarate <=> (S)-3-Methyl-2-oxopentanoic acid + L-Glutamate (R02199, EC 2.6.1.42). Catalysed by branched-chain amino acid aminotransferase: CNQ36_06260, CNQ36_27835.

[Histidine biosynthesis, PRPP => histidine (module M00026, complete in this genome)]
(1) 5-Phospho-alpha-D-ribose 1-diphosphate <=> 1-(5-Phospho-D-ribosyl)-ATP. 1-(5-Phospho-D-ribosyl)-ATP + Diphosphate <=> ATP + 5-Phospho-alpha-D-ribose 1-diphosphate (R01071, EC 2.4.2.17). Catalysed by ATP phosphoribosyltransferase: CNQ36_05760.
(2) 1-(5-Phospho-D-ribosyl)-ATP <=> Phosphoribosyl-AMP. 1-(5-Phospho-D-ribosyl)-ATP + H2O <=> Phosphoribosyl-AMP + Diphosphate (R04035, EC 3.6.1.31). Catalysed by phosphoribosyl-ATP pyrophosphohydrolase: CNQ36_05765.
(3) Phosphoribosyl-AMP <=> 5-(5-Phospho-D-ribosylaminoformimino)-1-(5-phosphoribosyl)-imidazole-4-carboxamide. Phosphoribosyl-AMP + H2O <=> 5-(5-Phospho-D-ribosylaminoformimino)-1-(5-phosphoribosyl)-imidazole-4-carboxamide (R04037, EC 3.5.4.19). Catalysed by phosphoribosyl-AMP cyclohydrolase: CNQ36_09045.
(4) 5-(5-Phospho-D-ribosylaminoformimino)-1-(5-phosphoribosyl)-imidazole-4-carboxamide <=> N-(5'-Phospho-D-1'-ribulosylformimino)-5-amino-1-(5''-phospho-D-ribosyl)-4-imidazolecarboxamide (R04640, EC 5.3.1.16). Catalysed by phosphoribosyl isomerase A: CNQ36_09070.
(5) N-(5'-Phospho-D-1'-ribulosylformimino)-5-amino-1-(5''-phospho-D-ribosyl)-4-imidazolecarboxamide <=> D-erythro-1-(Imidazol-4-yl)glycerol 3-phosphate. N-(5'-Phospho-D-1'-ribulosylformimino)-5-amino-1-(5''-phospho-D-ribosyl)-4-imidazolecarboxamide + L-Glutamine <=> D-erythro-1-(Imidazol-4-yl)glycerol 3-phosphate + 1-(5'-Phosphoribosyl)-5-amino-4-imidazolecarboxamide + L-Glutamate (R04558, EC 4.3.2.10). Catalysed by imidazole glycerol-phosphate synthase subunit HisF: CNQ36_09060; imidazole glycerol-phosphate synthase subunit HisH: CNQ36_09075.
(6) D-erythro-1-(Imidazol-4-yl)glycerol 3-phosphate <=> 3-(Imidazol-4-yl)-2-oxopropyl phosphate. D-erythro-1-(Imidazol-4-yl)glycerol 3-phosphate <=> 3-(Imidazol-4-yl)-2-oxopropyl phosphate + H2O (R03457, EC 4.2.1.19). Catalysed by imidazoleglycerol-phosphate dehydratase: CNQ36_09080.
(7) 3-(Imidazol-4-yl)-2-oxopropyl phosphate <=> L-Histidinol phosphate. L-Histidinol phosphate + 2-Oxoglutarate <=> 3-(Imidazol-4-yl)-2-oxopropyl phosphate + L-Glutamate (R03243, EC 2.6.1.9). Catalysed by histidinol-phosphate aminotransferase: CNQ36_08020, CNQ36_09085, hisC (CNQ36_17205).
(8) L-Histidinol phosphate <=> L-Histidinol. L-Histidinol phosphate + H2O <=> L-Histidinol + Orthophosphate (R03013, EC 3.1.3.15). Catalysed by histidinol-phosphatase: hisN (CNQ36_23625).
(9) L-Histidinol <=> L-Histidinal. L-Histidinol + NAD+ <=> L-Histidinal + NADH + H+ (R03012, EC 1.1.1.23). Catalysed by histidinol dehydrogenase: hisD (CNQ36_09090).
(10) L-Histidinal <=> L-Histidine. L-Histidinal + H2O + NAD+ <=> L-Histidine + NADH + H+ (R01163, EC 1.1.1.23). Catalysed by histidinol dehydrogenase: hisD.

[C5 isoprenoid biosynthesis, non-mevalonate pathway (module M00096, complete in this genome)]
(1) D-Glyceraldehyde 3-phosphate + Pyruvate <=> 1-Deoxy-D-xylulose 5-phosphate. Pyruvate + D-Glyceraldehyde 3-phosphate <=> 1-Deoxy-D-xylulose 5-phosphate + CO2 (R05636, EC 2.2.1.7). Catalysed by 1-deoxy-D-xylulose-5-phosphate synthase: dxs (CNQ36_25455), dxs (CNQ36_31030).
(2) 1-Deoxy-D-xylulose 5-phosphate <=> 2-C-Methyl-D-erythritol 4-phosphate. 2-C-Methyl-D-erythritol 4-phosphate + NADP+ <=> 1-Deoxy-D-xylulose 5-phosphate + NADPH + H+ (R05688, EC 1.1.1.267). Catalysed by 1-deoxy-D-xylulose-5-phosphate reductoisomerase: CNQ36_28495.
(3) 2-C-Methyl-D-erythritol 4-phosphate <=> 4-(Cytidine 5'-diphospho)-2-C-methyl-D-erythritol. 2-C-Methyl-D-erythritol 4-phosphate + CTP <=> 4-(Cytidine 5'-diphospho)-2-C-methyl-D-erythritol + Diphosphate (R05633, EC 2.7.7.60). Catalysed by 2-C-methyl-D-erythritol 4-phosphate cytidylyltransferase: CNQ36_15750.
(4) 4-(Cytidine 5'-diphospho)-2-C-methyl-D-erythritol <=> 2-Phospho-4-(cytidine 5'-diphospho)-2-C-methyl-D-erythritol. 4-(Cytidine 5'-diphospho)-2-C-methyl-D-erythritol + ATP <=> 2-Phospho-4-(cytidine 5'-diphospho)-2-C-methyl-D-erythritol + ADP (R05634, EC 2.7.1.148). Catalysed by 4-diphosphocytidyl-2-C-methyl-D-erythritol kinase: CNQ36_14375.
(5) 2-Phospho-4-(cytidine 5'-diphospho)-2-C-methyl-D-erythritol <=> 2-C-Methyl-D-erythritol 2,4-cyclodiphosphate. 2-Phospho-4-(cytidine 5'-diphospho)-2-C-methyl-D-erythritol <=> 2-C-Methyl-D-erythritol 2,4-cyclodiphosphate + CMP (R05637, EC 4.6.1.12). Catalysed by 2-C-methyl-D-erythritol 2,4-cyclodiphosphate synthase: CNQ36_15745.
(6) 2-C-Methyl-D-erythritol 2,4-cyclodiphosphate <=> 1-Hydroxy-2-methyl-2-butenyl 4-diphosphate. 2-C-Methyl-D-erythritol 2,4-cyclodiphosphate + 2 Reduced ferredoxin <=> 1-Hydroxy-2-methyl-2-butenyl 4-diphosphate + H2O + 2 Oxidized ferredoxin (R08689, EC 1.17.7.1). Catalysed by (E)-4-hydroxy-3-methylbut-2-enyl-diphosphate synthase: CNQ36_28505, CNQ36_31025. Alternatively: 1-Hydroxy-2-methyl-2-butenyl 4-diphosphate + H2O + Oxidized flavodoxin <=> 2-C-Methyl-D-erythritol 2,4-cyclodiphosphate + Reduced flavodoxin (R10859, EC 1.17.7.3). Catalysed by (E)-4-hydroxy-3-methylbut-2-enyl-diphosphate synthase: CNQ36_28505, CNQ36_31025.
(7) 1-Hydroxy-2-methyl-2-butenyl 4-diphosphate <=> Isopentenyl diphosphate. 1-Hydroxy-2-methyl-2-butenyl 4-diphosphate + 2 Reduced ferredoxin + 2 H+ <=> Isopentenyl diphosphate + 2 Oxidized ferredoxin + H2O (R05884, EC 1.17.7.4). Catalysed by 4-hydroxy-3-methylbut-2-en-1-yl diphosphate reductase: CNQ36_22975.
(8) Isopentenyl diphosphate <=> Dimethylallyl diphosphate (R01123, EC 5.3.3.2). Catalysed by isopentenyl-diphosphate Delta-isomerase: CNQ36_30940.

[Siroheme biosynthesis, glutamyl-tRNA => siroheme (module M00846, complete in this genome)]
(1) L-Glutamyl-tRNA(Glu) <=> (S)-4-Amino-5-oxopentanoate. Reaction R04109 (CNQ36_19815), as in step 2 of module M00121.
(2) (S)-4-Amino-5-oxopentanoate <=> 5-Aminolevulinate. Reaction R02272 (hemL, CNQ36_29555), as in step 3 of module M00121.
(3) 5-Aminolevulinate <=> Porphobilinogen. Reaction R00036 (CNQ36_19890), as in step 4 of module M00121.
(4) Porphobilinogen <=> Hydroxymethylbilane. Reaction R00084 (CNQ36_19820, hemC), as in step 5 of module M00121.
(5) Hydroxymethylbilane <=> Uroporphyrinogen III. Reaction R03165 (CNQ36_13420, CNQ36_19825), as in step 6 of module M00121.
(6) Uroporphyrinogen III <=> Precorrin 2. 2 S-Adenosyl-L-methionine + Uroporphyrinogen III <=> 2 S-Adenosyl-L-homocysteine + Precorrin 2 (R03194, EC 2.1.1.107). Catalysed by uroporphyrin-III C-methyltransferase / precorrin-2 dehydrogenase / sirohydrochlorin ferrochelatase: cobA (CNQ36_06440); uroporphyrinogen III methyltransferase / synthase: CNQ36_19825.
(7) Precorrin 2 <=> Sirohydrochlorin. Precorrin 2 + NAD+ <=> Sirohydrochlorin + NADH + H+ (R03947, EC 1.3.1.76). Catalysed by uroporphyrin-III C-methyltransferase / precorrin-2 dehydrogenase / sirohydrochlorin ferrochelatase: cobA.
(8) Sirohydrochlorin <=> Siroheme. Siroheme + 2 H+ <=> Fe2+ + Sirohydrochlorin (R02864, EC 4.99.1.4). Catalysed by uroporphyrin-III C-methyltransferase / precorrin-2 dehydrogenase / sirohydrochlorin ferrochelatase: cobA.

[Threonine biosynthesis, aspartate => homoserine => threonine (module M00018, complete in this genome)]
(1) L-Aspartate <=> 4-Phospho-L-aspartate. ATP + L-Aspartate <=> ADP + 4-Phospho-L-aspartate (R00480, EC 2.7.2.4). Catalysed by aspartate kinase: CNQ36_18795.
(2) 4-Phospho-L-aspartate <=> L-Aspartate 4-semialdehyde. L-Aspartate 4-semialdehyde + Orthophosphate + NADP+ <=> 4-Phospho-L-aspartate + NADPH + H+ (R02291, EC 1.2.1.11). Catalysed by aspartate-semialdehyde dehydrogenase: CNQ36_12040, CNQ36_18800.
(3) L-Aspartate 4-semialdehyde <=> L-Homoserine. L-Homoserine + NAD+ <=> L-Aspartate 4-semialdehyde + NADH + H+ (R01773, EC 1.1.1.3). Catalysed by homoserine dehydrogenase: CNQ36_24380. Alternatively: L-Homoserine + NADP+ <=> L-Aspartate 4-semialdehyde + NADPH + H+ (R01775, EC 1.1.1.3). Catalysed by homoserine dehydrogenase: CNQ36_24380.
(4) L-Homoserine <=> O-Phospho-L-homoserine. ATP + L-Homoserine <=> ADP + O-Phospho-L-homoserine (R01771, EC 2.7.1.39). Catalysed by homoserine kinase: CNQ36_24390.
(5) O-Phospho-L-homoserine <=> L-Threonine. O-Phospho-L-homoserine + H2O <=> L-Threonine + Orthophosphate (R01466, EC 4.2.3.1). Catalysed by threonine synthase: CNQ36_15590, CNQ36_24385.

[Lycopene biosynthesis, geranylgeranyl-PP => lycopene (module M00097, complete in this genome)]
(1) Geranylgeranyl diphosphate <=> Prephytoene diphosphate. 2 Geranylgeranyl diphosphate <=> Diphosphate + Prephytoene diphosphate (R02065, EC 2.5.1.32). Catalysed by 15-cis-phytoene synthase: CNQ36_26835, hpnD (CNQ36_30995).
(2) Prephytoene diphosphate <=> 15-cis-Phytoene. Prephytoene diphosphate <=> Diphosphate + 15-cis-Phytoene (R04218, EC 2.5.1.32). Catalysed by 15-cis-phytoene synthase: CNQ36_26835, hpnD.
(3) 15-cis-Phytoene <=> 15,9'-dicis-Phytofluene. Reaction R09653.
(4) 15,9'-dicis-Phytofluene <=> 9,15,9'-tricis-zeta-Carotene. Reaction R09654.
(5) 9,15,9'-tricis-zeta-Carotene <=> 9,9'-dicis-zeta-Carotene. Reaction R09655.
(6) 9,9'-dicis-zeta-Carotene <=> 7,9,9'-tricis-Neurosporene. Reaction R09656.
(7) 7,9,9'-tricis-Neurosporene <=> 7,9,7',9'-tetracis-Lycopene. Reaction R09658.
(8) 7,9,7',9'-tetracis-Lycopene <=> Lycopene. Reaction R07512.
(9) From the product of step 2: 15-cis-Phytoene <=> all-trans-Phytofluene. 15-cis-Phytoene + Acceptor <=> all-trans-Phytofluene + Reduced acceptor (R09692, EC 1.3.99.28, 1.3.99.29, 1.3.99.31). Catalysed by phytoene desaturase: CNQ36_26840.
(10) all-trans-Phytofluene <=> all-trans-zeta-Carotene. all-trans-Phytofluene + Acceptor <=> all-trans-zeta-Carotene + Reduced acceptor (R04787, EC 1.3.99.28, 1.3.99.29, 1.3.99.31). Catalysed by phytoene desaturase: CNQ36_26840.
(11) all-trans-zeta-Carotene <=> all-trans-Neurosporene. all-trans-zeta-Carotene + Reduced acceptor + Oxygen <=> all-trans-Neurosporene + 2 H2O + Acceptor (R04798, EC 1.3.99.26, 1.3.99.28, 1.3.99.31). Catalysed by phytoene desaturase: CNQ36_26840.
(12) all-trans-Neurosporene <=> Lycopene. all-trans-Neurosporene + Reduced acceptor + Oxygen <=> Lycopene + Acceptor + 2 H2O (R04800, EC 1.3.99.26, 1.3.99.31). Catalysed by phytoene desaturase: CNQ36_26840.

[Ornithine-ammonia cycle (module M00978, complete in this genome)]
(1) Ammonia <=> L-Glutamine. ATP + L-Glutamate + Ammonia <=> ADP + Orthophosphate + L-Glutamine (R00253, EC 6.3.1.2). Catalysed by glutamine synthetase: CNQ36_06735, glnA (CNQ36_09810), CNQ36_09845, glnA (CNQ36_09975).
(2) L-Glutamine <=> Carbamoyl phosphate. 2 ATP + L-Glutamine + HCO3- + H2O <=> 2 ADP + Orthophosphate + L-Glutamate + Carbamoyl phosphate (R00575, EC 6.3.5.5). Catalysed by carbamoyl-phosphate synthase large subunit: carB (CNQ36_05930); carbamoyl-phosphate synthase small subunit: CNQ36_05935.
(3) Carbamoyl phosphate <=> L-Citrulline. Carbamoyl phosphate + L-Ornithine <=> Orthophosphate + L-Citrulline (R01398, EC 2.1.3.3). Catalysed by ornithine carbamoyltransferase: argF (CNQ36_25165), argF (CNQ36_30115).
(4) L-Citrulline <=> N-(L-Arginino)succinate. ATP + L-Citrulline + L-Aspartate <=> AMP + Diphosphate + N-(L-Arginino)succinate (R01954, EC 6.3.4.5). Catalysed by argininosuccinate synthase: CNQ36_06530.
(5) N-(L-Arginino)succinate <=> L-Arginine. N-(L-Arginino)succinate <=> Fumarate + L-Arginine (R01086, EC 4.3.2.1). Catalysed by argininosuccinate lyase: argH (CNQ36_06525).
(6) L-Arginine <=> CO2 + Ammonia. L-Arginine + 2 H2O <=> L-Ornithine + CO2 + 2 Ammonia (R13308, EC 3.5.3.27). Catalysed by arginine dihydrolase: CNQ36_04755.

[Pantothenate biosynthesis, valine/L-aspartate => pantothenate (module M00119, complete in this genome)]
(1) L-Valine <=> 3-Methyl-2-oxobutanoic acid. Reaction R01214 (CNQ36_06260, CNQ36_27835), as in step 5 of module M00019.
(2) 3-Methyl-2-oxobutanoic acid <=> 2-Dehydropantoate. 5,10-Methylenetetrahydrofolate + 3-Methyl-2-oxobutanoic acid + H2O <=> Tetrahydrofolate + 2-Dehydropantoate (R01226, EC 2.1.2.11). Catalysed by 3-methyl-2-oxobutanoate hydroxymethyltransferase: panB (CNQ36_10015).
(3) 2-Dehydropantoate <=> (R)-Pantoate. (R)-Pantoate + NADP+ <=> 2-Dehydropantoate + NADPH + H+ (R02472, EC 1.1.1.169). Catalysed by 2-dehydropantoate 2-reductase: CNQ36_27545.
(4) New starting compound: L-Aspartate <=> beta-Alanine. L-Aspartate <=> beta-Alanine + CO2 (R00489, EC 4.1.1.11, 4.1.1.15). Catalysed by aspartate 1-decarboxylase: CNQ36_03370; glutamate decarboxylase: CNQ36_14870.
(5) (R)-Pantoate + beta-Alanine <=> Pantothenate. ATP + (R)-Pantoate + beta-Alanine <=> AMP + Diphosphate + Pantothenate (R02473, EC 6.3.2.1). Catalysed by pantoate--beta-alanine ligase: CNQ36_19515.

[Leucine biosynthesis, 2-oxoisovalerate => 2-oxoisocaproate (module M00432, complete in this genome)]
(1) 3-Methyl-2-oxobutanoic acid + Acetyl-CoA <=> alpha-Isopropylmalate. alpha-Isopropylmalate + CoA <=> Acetyl-CoA + 3-Methyl-2-oxobutanoic acid + H2O (R01213, EC 2.3.3.13). Catalysed by 2-isopropylmalate synthase: leuA (CNQ36_11475), CNQ36_27840.
(2) alpha-Isopropylmalate <=> (2R,3S)-3-Isopropylmalate. alpha-Isopropylmalate <=> 2-Isopropylmaleate + H2O (R03968, EC 4.2.1.33). Catalysed by 3-isopropylmalate/(R)-2-methylmalate dehydratase large subunit: leuC (CNQ36_27975); 3-isopropylmalate/(R)-2-methylmalate dehydratase small subunit: leuD (CNQ36_27980). Then: (2R,3S)-3-Isopropylmalate <=> 2-Isopropylmaleate + H2O (R04001, EC 4.2.1.33). Catalysed by 3-isopropylmalate/(R)-2-methylmalate dehydratase large subunit: leuC; 3-isopropylmalate/(R)-2-methylmalate dehydratase small subunit: leuD.
(3) (2R,3S)-3-Isopropylmalate => 4-Methyl-2-oxopentanoate. (2R,3S)-3-Isopropylmalate + NAD+ <=> (2S)-2-Isopropyl-3-oxosuccinate + NADH + H+ (R04426, EC 1.1.1.85). Catalysed by 3-isopropylmalate dehydrogenase: CNQ36_27830. Then: 4-Methyl-2-oxopentanoate + CO2 <=> (2S)-2-Isopropyl-3-oxosuccinate (R01652). Non-enzymatic.

[dTDP-L-Rha biosynthesis, Glc-1P => dTDP-L-Rha (module M00793, complete in this genome)]
(1) D-Glucose 1-phosphate <=> dTDP-glucose. dTTP + D-Glucose 1-phosphate <=> Diphosphate + dTDP-glucose (R02328, EC 2.7.7.24). Catalysed by glucose-1-phosphate thymidylyltransferase: CNQ36_02625, CNQ36_11825.
(2) dTDP-glucose <=> dTDP-4-oxo-6-deoxy-D-glucose. dTDP-glucose <=> dTDP-4-oxo-6-deoxy-D-glucose + H2O (R06513, EC 4.2.1.46). Catalysed by dTDP-glucose 4,6-dehydratase: rfbB (CNQ36_11820), CNQ36_18210, CNQ36_32415.
(3) dTDP-4-oxo-6-deoxy-D-glucose <=> dTDP-4-dehydro-beta-L-rhamnose (R06514, EC 5.1.3.13). Catalysed by dTDP-4-dehydrorhamnose 3,5-epimerase: rfbC (CNQ36_11810), rfbC (CNQ36_29560).
(4) dTDP-4-dehydro-beta-L-rhamnose <=> dTDP-L-rhamnose. dTDP-L-rhamnose + NADP+ <=> dTDP-4-dehydro-beta-L-rhamnose + NADPH + H+ (R02777, EC 1.1.1.133). Catalysed by dTDP-4-dehydrorhamnose reductase: rfbD (CNQ36_11815).

[C10-C20 isoprenoid biosynthesis, bacteria (module M00364, complete in this genome)]
(1) Dimethylallyl diphosphate + Isopentenyl diphosphate <=> Geranyl diphosphate. Dimethylallyl diphosphate + Isopentenyl diphosphate <=> Diphosphate + Geranyl diphosphate (R01658, EC 2.5.1.1). Catalysed by geranylgeranyl diphosphate synthase, type I: CNQ36_23810, CNQ36_26845, CNQ36_31005.
(2) Geranyl diphosphate + Isopentenyl diphosphate <=> trans,trans-Farnesyl diphosphate. Geranyl diphosphate + Isopentenyl diphosphate <=> Diphosphate + trans,trans-Farnesyl diphosphate (R02003, EC 2.5.1.10). Catalysed by geranylgeranyl diphosphate synthase, type I: CNQ36_23810, CNQ36_26845, CNQ36_31005.
(3) trans,trans-Farnesyl diphosphate + Isopentenyl diphosphate <=> Geranylgeranyl diphosphate. trans,trans-Farnesyl diphosphate + Isopentenyl diphosphate <=> Diphosphate + Geranylgeranyl diphosphate (R02061, EC 2.5.1.29). Catalysed by geranylgeranyl diphosphate synthase, type I: CNQ36_23810, CNQ36_26845, CNQ36_31005.

[Lysine biosynthesis, DAP aminotransferase pathway, aspartate => lysine (module M00527, partly present)]
(1) L-Aspartate <=> 4-Phospho-L-aspartate. Reaction R00480 (CNQ36_18795), as in step 1 of module M00018.
(2) 4-Phospho-L-aspartate <=> L-Aspartate 4-semialdehyde. Reaction R02291 (CNQ36_12040, CNQ36_18800), as in step 2 of module M00018.
(3) L-Aspartate 4-semialdehyde <=> (2S,4S)-4-Hydroxy-2,3,4,5-tetrahydrodipicolinate. L-Aspartate 4-semialdehyde + Pyruvate <=> (2S,4S)-4-Hydroxy-2,3,4,5-tetrahydrodipicolinate + H2O (R10147, EC 4.3.3.7). Catalysed by 4-hydroxy-tetrahydrodipicolinate synthase: CNQ36_08200, dapA (CNQ36_08300), CNQ36_27070, dapA (CNQ36_28655).
(4) (2S,4S)-4-Hydroxy-2,3,4,5-tetrahydrodipicolinate <=> 2,3,4,5-Tetrahydrodipicolinate. 2,3,4,5-Tetrahydrodipicolinate + NAD+ + H2O <=> (2S,4S)-4-Hydroxy-2,3,4,5-tetrahydrodipicolinate + NADH + H+ (R04198, EC 1.17.1.8). Catalysed by 4-hydroxy-tetrahydrodipicolinate reductase: CNQ36_28635. Alternatively: 2,3,4,5-Tetrahydrodipicolinate + NADP+ + H2O <=> (2S,4S)-4-Hydroxy-2,3,4,5-tetrahydrodipicolinate + NADPH + H+ (R04199, EC 1.17.1.8). Catalysed by 4-hydroxy-tetrahydrodipicolinate reductase: CNQ36_28635.
(5) 2,3,4,5-Tetrahydrodipicolinate <=> LL-2,6-Diaminoheptanedioate. Reaction R07613.
(6) LL-2,6-Diaminoheptanedioate <=> meso-2,6-Diaminoheptanedioate (R02735, EC 5.1.1.7). Catalysed by diaminopimelate epimerase: dapF (CNQ36_06335), CNQ36_28920.
(7) meso-2,6-Diaminoheptanedioate <=> L-Lysine. meso-2,6-Diaminoheptanedioate <=> L-Lysine + CO2 (R00451, EC 4.1.1.20). Catalysed by diaminopimelate decarboxylase: CNQ36_14040, lysA (CNQ36_24375).

[Shikimate pathway, phosphoenolpyruvate + erythrose-4P => chorismate (module M00022, partly present)]
(1) Phosphoenolpyruvate + D-Erythrose 4-phosphate <=> 2-Dehydro-3-deoxy-D-arabino-heptonate 7-phosphate. Phosphoenolpyruvate + D-Erythrose 4-phosphate + H2O <=> 2-Dehydro-3-deoxy-D-arabino-heptonate 7-phosphate + Orthophosphate (R01826, EC 2.5.1.54). Catalysed by 3-deoxy-7-phosphoheptulonate synthase: CNQ36_09435, CNQ36_29855.
(2) 2-Dehydro-3-deoxy-D-arabino-heptonate 7-phosphate <=> 3-Dehydroquinate. 2-Dehydro-3-deoxy-D-arabino-heptonate 7-phosphate <=> 3-Dehydroquinate + Orthophosphate (R03083, EC 4.2.3.4). Catalysed by 3-dehydroquinate synthase: CNQ36_05985.
(3) 3-Dehydroquinate <=> 3-Dehydroshikimate. 3-Dehydroquinate <=> 3-Dehydroshikimate + H2O (R03084, EC 4.2.1.10). Catalysed by 3-dehydroquinate dehydratase II: aroQ (CNQ36_08570).
(4) 3-Dehydroshikimate <=> Shikimate. Reaction R02413.
(5) Shikimate <=> Shikimate 3-phosphate. ATP + Shikimate <=> ADP + Shikimate 3-phosphate (R02412, EC 2.7.1.71). Catalysed by shikimate kinase: CNQ36_05990.
(6) Shikimate 3-phosphate <=> 5-O-(1-Carboxyvinyl)-3-phosphoshikimate. Phosphoenolpyruvate + Shikimate 3-phosphate <=> Orthophosphate + 5-O-(1-Carboxyvinyl)-3-phosphoshikimate (R03460, EC 2.5.1.19). Catalysed by 3-phosphoshikimate 1-carboxyvinyltransferase: aroA (CNQ36_23645).
(7) 5-O-(1-Carboxyvinyl)-3-phosphoshikimate <=> Chorismate. 5-O-(1-Carboxyvinyl)-3-phosphoshikimate <=> Chorismate + Orthophosphate (R01714, EC 4.2.3.5). Catalysed by chorismate synthase: aroC (CNQ36_05995).

[Tryptophan biosynthesis, chorismate => tryptophan (module M00023, partly present)]
(1) Chorismate <=> Anthranilate. Chorismate + Ammonia <=> Anthranilate + Pyruvate + H2O (R00985, EC 4.1.3.27). Catalysed by anthranilate synthase component I: CNQ36_09040. Alternatively: Chorismate + L-Glutamine <=> Anthranilate + Pyruvate + L-Glutamate (R00986, EC 4.1.3.27). Catalysed by anthranilate synthase component I: CNQ36_09040.
(2) Anthranilate <=> N-(5-Phospho-D-ribosyl)anthranilate. N-(5-Phospho-D-ribosyl)anthranilate + Diphosphate <=> Anthranilate + 5-Phospho-alpha-D-ribose 1-diphosphate (R01073, EC 2.4.2.18). Catalysed by anthranilate phosphoribosyltransferase: trpD (CNQ36_09560).
(3) N-(5-Phospho-D-ribosyl)anthranilate <=> 1-(2-Carboxyphenylamino)-1-deoxy-D-ribulose 5-phosphate (R03509, EC 5.3.1.24). Catalysed by phosphoribosyl isomerase A: CNQ36_09070.
(4) 1-(2-Carboxyphenylamino)-1-deoxy-D-ribulose 5-phosphate <=> Indoleglycerol phosphate. 1-(2-Carboxyphenylamino)-1-deoxy-D-ribulose 5-phosphate <=> Indoleglycerol phosphate + CO2 + H2O (R03508, EC 4.1.1.48). Catalysed by indole-3-glycerol phosphate synthase: CNQ36_09020.
(5) Indoleglycerol phosphate <=> L-Tryptophan. L-Serine + Indoleglycerol phosphate <=> L-Tryptophan + D-Glyceraldehyde 3-phosphate + H2O (R02722, EC 4.2.1.20). Catalysed by tryptophan synthase alpha chain: CNQ36_09010; tryptophan synthase beta chain: trpB (CNQ36_09015).

[Riboflavin biosynthesis, plants and bacteria, GTP => riboflavin/FMN/FAD (module M00125, partly present)]
(1) GTP <=> 2,5-Diamino-6-(5-phospho-D-ribosylamino)pyrimidin-4(3H)-one. GTP + 4 H2O <=> Formate + 2,5-Diamino-6-(5-phospho-D-ribosylamino)pyrimidin-4(3H)-one + 2 Orthophosphate (R00425, EC 3.5.4.25). Catalysed by GTP cyclohydrolase II: ribA (CNQ36_30510); 3,4-dihydroxy 2-butanone 4-phosphate synthase / GTP cyclohydrolase II: ribA (CNQ36_30510), CNQ36_05775.
(2) 2,5-Diamino-6-(5-phospho-D-ribosylamino)pyrimidin-4(3H)-one <=> 5-Amino-6-(5'-phosphoribosylamino)uracil. Reaction R03459.
(3) 5-Amino-6-(5'-phosphoribosylamino)uracil <=> 5-Amino-6-(5'-phospho-D-ribitylamino)uracil. Reaction R03458.
(4) 5-Amino-6-(5'-phospho-D-ribitylamino)uracil <=> 5-Amino-6-(1-D-ribitylamino)uracil. Reaction R07280.
(5) New starting compound: D-Ribulose 5-phosphate <=> L-3,4-Dihydroxybutan-2-one 4-phosphate. D-Ribulose 5-phosphate <=> L-3,4-Dihydroxybutan-2-one 4-phosphate + Formate (R07281, EC 4.1.99.12). Catalysed by 3,4-dihydroxy 2-butanone 4-phosphate synthase / GTP cyclohydrolase II: ribA, CNQ36_05775.
(6) 5-Amino-6-(1-D-ribitylamino)uracil + L-3,4-Dihydroxybutan-2-one 4-phosphate <=> 6,7-Dimethyl-8-(D-ribityl)lumazine. 5-Amino-6-(1-D-ribitylamino)uracil + L-3,4-Dihydroxybutan-2-one 4-phosphate <=> 6,7-Dimethyl-8-(D-ribityl)lumazine + 2 H2O + Orthophosphate (R04457, EC 2.5.1.78). Catalysed by 6,7-dimethyl-8-ribityllumazine synthase: CNQ36_05770.
(7) 6,7-Dimethyl-8-(D-ribityl)lumazine <=> Riboflavin. 2 6,7-Dimethyl-8-(D-ribityl)lumazine <=> Riboflavin + 5-Amino-6-(1-D-ribitylamino)uracil (R00066, EC 2.5.1.9). Catalysed by riboflavin synthase: CNQ36_05785.
(8) Riboflavin <=> FMN. ATP + Riboflavin <=> ADP + FMN (R00549, EC 2.7.1.26). Catalysed by riboflavin kinase / FMN adenylyltransferase: CNQ36_28580.
(9) FMN <=> FAD. ATP + FMN <=> Diphosphate + FAD (R00161, EC 2.7.7.2). Catalysed by riboflavin kinase / FMN adenylyltransferase: CNQ36_28580.

[Glyoxylate cycle (module M00012, partly present)]
(1) Acetyl-CoA + Oxaloacetate <=> Citrate. Citrate + CoA <=> Acetyl-CoA + H2O + Oxaloacetate (R00351, EC 2.3.3.1). Catalysed by citrate synthase: CNQ36_12410, CNQ36_15200.
(2) Citrate <=> cis-Aconitate. Citrate <=> cis-Aconitate + H2O (R01325, EC 4.2.1.3). Catalysed by aconitate hydratase: acnA (CNQ36_25395).
(3) cis-Aconitate <=> Isocitrate. Isocitrate <=> cis-Aconitate + H2O (R01900, EC 4.2.1.3). Catalysed by aconitate hydratase: acnA.
(4) Isocitrate <=> Glyoxylate. Reaction R00479.
(5) Acetyl-CoA + Glyoxylate <=> (S)-Malate. (S)-Malate + CoA <=> Acetyl-CoA + H2O + Glyoxylate (R00472, EC 2.3.3.9). Catalysed by malate synthase: CNQ36_26685.
(6) (S)-Malate <=> Oxaloacetate. (S)-Malate + NAD+ <=> Oxaloacetate + NADH + H+ (R00342, EC 1.1.1.37). Catalysed by malate dehydrogenase: CNQ36_21735.

[Trehalose biosynthesis, D-glucose-1P => trehalose (module M00565, partly present)]
(1) D-Glucose 1-phosphate <=> ADP-glucose. ATP + D-Glucose 1-phosphate <=> Diphosphate + ADP-glucose (R00948, EC 2.7.7.27). Catalysed by glucose-1-phosphate adenylyltransferase: glgC (CNQ36_03325).
(2) ADP-glucose <=> Amylose. Reaction R02421.
(3) Amylose <=> Starch (R02110, EC 2.4.1.18). Catalysed by 1,4-alpha-glucan branching enzyme: CNQ36_24785, CNQ36_32235.
(4) Starch <=> Maltodextrin. Starch + n H2O <=> (n+1) Maltodextrin (R11261, EC 3.2.1.68). Catalysed by isoamylase: glgX (CNQ36_24875), glgX (CNQ36_26035), glgX (CNQ36_32265).
(5) Maltodextrin <=> 1-alpha-D-[(1->4)-alpha-D-Glucosyl](n-1)-alpha-D-glucopyranoside (R01824, EC 5.4.99.15). Catalysed by (1->4)-alpha-D-glucan 1-alpha-D-glucosylmutase: treY (CNQ36_26030).
(6) 1-alpha-D-[(1->4)-alpha-D-Glucosyl](n-1)-alpha-D-glucopyranoside <=> alpha,alpha-Trehalose. 1-alpha-D-[(1->4)-alpha-D-Glucosyl](n-1)-alpha-D-glucopyranoside + H2O <=> alpha,alpha-Trehalose + Maltodextrin (R11256, EC 3.2.1.141). Catalysed by maltooligosyltrehalose trehalohydrolase: treZ (CNQ36_26005).

[Phenylalanine biosynthesis, chorismate => phenylpyruvate => phenylalanine (module M00024, partly present)]
(1) Chorismate <=> Prephenate (R01715, EC 5.4.99.5). Catalysed by chorismate mutase: CNQ36_08930; chorismate mutase: CNQ36_21565; chorismate mutase: aroH (CNQ36_07490).
(2) Prephenate <=> Phenylpyruvate. Prephenate <=> Phenylpyruvate + H2O + CO2 (R01373, EC 4.2.1.51). Catalysed by prephenate dehydratase: CNQ36_17125.
(3) Phenylpyruvate <=> L-Phenylalanine. L-Phenylalanine + 2-Oxoglutarate <=> Phenylpyruvate + L-Glutamate (R00694, EC 2.6.1.1, 2.6.1.9). Catalysed by aspartate aminotransferase: CNQ36_20890; histidinol-phosphate aminotransferase: CNQ36_08020, CNQ36_09085, hisC.

[Ergothioneine biosynthesis, bacteria, histidine => ergothioneine (module M01062, partly present)]
(1) L-Glutamate + L-Cysteine => gamma-L-Glutamyl-L-cysteine. ATP + L-Glutamate + L-Cysteine <=> ADP + Orthophosphate + gamma-L-Glutamyl-L-cysteine (R00894, EC 6.3.2.2). Catalysed by glutamate---cysteine ligase: egtA (CNQ36_03145).
(2) New starting compound: L-Histidine => Hercynine. L-Histidine + 3 S-Adenosyl-L-methionine + H+ <=> Hercynine + 3 S-Adenosyl-L-homocysteine (R01169, EC 2.1.1.44). Catalysed by L-histidine Nalpha-methyltransferase: egtD (CNQ36_03160).
(3) gamma-L-Glutamyl-L-cysteine + Hercynine => gamma-L-Glutamyl-S-(hercyn-2-yl)-L-cysteine S-oxide. Hercynine + gamma-L-Glutamyl-L-cysteine + Oxygen <=> gamma-L-Glutamyl-S-(hercyn-2-yl)-L-cysteine S-oxide + H2O (R11013, EC 1.14.99.50). Catalysed by gamma-glutamyl hercynylcysteine S-oxide synthase: CNQ36_03150.
(4) gamma-L-Glutamyl-S-(hercyn-2-yl)-L-cysteine S-oxide => S-(Hercyn-2-yl)-L-cysteine S-oxide. gamma-L-Glutamyl-S-(hercyn-2-yl)-L-cysteine S-oxide + H2O <=> S-(Hercyn-2-yl)-L-cysteine S-oxide + L-Glutamate (R11021, EC 3.5.1.118). Catalysed by gamma-glutamyl hercynylcysteine S-oxide hydrolase: egtC (CNQ36_03155).
